One subsystem of CS_bin_20_pep (JianfengLiu1/Biohydrogen_GEMs_iMeta), a genome-scale metabolic model of an organism or community that the file does not name: 12 reactions and 10 genes.
The model file names no subsystems; reactions are grouped by the subsystem or pathway that their identifiers have in BiGG, VMH, KEGG or MetaCyc, so a group may be only a fragment of its pathway.

reaction | equation | compartment | EC | gene rule | PMID
Aspartate kinase | L-Aspartate + ATP ⇌ 4-Phospho-L-aspartate + ADP | cytosol | 2.7.2.4 | CS_bin_20_GM001664 | -
Homoserine dehydrogenase (NADPH) | L-Homoserine + Nicotinamide adenine dinucleotide phosphate ⇌ L-Aspartate 4-semialdehyde + H+ + Nicotinamide adenine dinucleotide phosphate - reduced | cytosol | 1.1.1.3 | CS_bin_20_GM001608 | -
Dihydrodipicolinate synthase | L-Aspartate 4-semialdehyde + Pyruvate → 2,3-Dihydrodipicolinate + 2 H2O + H+ | cytosol | - | CS_bin_20_GM001726 | -
Dihydrodipicolinate reductase (NADPH) | 2,3-Dihydrodipicolinate + H+ + Nicotinamide adenine dinucleotide phosphate - reduced → Nicotinamide adenine dinucleotide phosphate + 2,3,4,5-Tetrahydrodipicolinate | cytosol | 1.3.1.26 | CS_bin_20_GM001725 | -
Tetrahydrodipicolinate succinylase | H2O + Succinyl-CoA + 2,3,4,5-Tetrahydrodipicolinate → Coenzyme A + N-Succinyl-2-L-amino-6-oxoheptanedioate | cytosol | 2.3.1.117 | - | -
Succinyldiaminopimelate transaminase | 2-Oxoglutarate + N-Succinyl-LL-2,6-diaminoheptanedioate ⇌ L-Glutamate + N-Succinyl-2-L-amino-6-oxoheptanedioate | cytosol | 2.6.1.17 | CS_bin_20_GM001380 | -
Succinyl-diaminopimelate desuccinylase | H2O + N-Succinyl-LL-2,6-diaminoheptanedioate → LL-2,6-Diaminoheptanedioate + Succinate | cytosol | 3.5.1.18 | - | -
Diaminopimelate epimerase | LL-2,6-Diaminoheptanedioate ⇌ Meso-2,6-Diaminoheptanedioate | cytosol | 5.1.1.7 | CS_bin_20_GM000016 | -
Diaminopimelate decarboxylase | Meso-2,6-Diaminoheptanedioate + H+ → CO2 + L-Lysine | cytosol | 4.1.1.20 | CS_bin_20_GM001381 | -
Lysine decarboxylase | H+ + L-Lysine → 1,5-Diaminopentane + CO2 | cytosol | 4.1.1.18 | CS_bin_20_GM001631 | -
Threonine synthase | H2O + O-Phospho-L-homoserine → Phosphate + L-Threonine | cytosol | 4.2.3.1 | CS_bin_20_GM001997 | -
Threonine aldolase | L-Threonine → Acetaldehyde + Glycine | cytosol | 4.1.2.48, 4.1.2.5 | CS_bin_20_GM001784 | -

Subsystem: Threonine and Lysine Metabolism